One subsystem of Path2Models BMID000000142442, a genome-scale metabolic model of Bacillus anthracis str. H9401: 3 reactions and 2 genes.
The model assigns no subsystems; reactions are grouped by the KEGG pathway of their KEGG reaction, so a group may be only a fragment of its pathway. Arrows are two-way because the pipeline did not curate directions.

1. Glutathione: 15-HPETE oxidoreductase, EC 1.11.1.9
   15(S)-HPETE(1-) + 2 glutathione <-> glutathione disulfide(2-) + H2O + 15(S)-HETE(1-)  (intracellular)
   Genes: H9401_2012
   KEGG R07035

2. Glutathione: 5-HPETE oxidoreductase, EC 1.11.1.9
   2 glutathione + 5(S)-HPTE <-> glutathione disulfide(2-) + H2O + 5-hydroxy-6E,8Z,11Z,14Z-icosatetraenoate  (intracellular)
   Genes: H9401_2012
   KEGG R07034

3. (5-Glutamyl)-peptide:amino-acid 5-glutamyltransferase, EC 2.3.2.2
   H(+) + an L-amino acid + leukotriene C4 <-> 5-L-glutamyl amino acid + leukotriene D4  (intracellular)
   Genes: H9401_5748
   KEGG R03867

Subsystem: Arachidonic acid metabolism